One subsystem of output (mishakula-group/BioEMMA_article), a genome-scale metabolic model of an organism or community that the file does not name: 20 reactions and 9 genes.

1. D-Ribose 1,5-phosphomutase, EC 5.4.2.7, 2.7.5.6
   Ribose 1-phosphate ⇌ ribose-5-phosphate  (cytosol)
   Genes: GJPNBCKF_02295 or GJPNBCKF_03306

2. ATP:beta-D-glucose 6-phosphotransferase, EC 2.7.1.1, 2.7.1.2
   beta-D-Glucose + ATP → H+ + ADP + beta-D-Glucose 6-phosphate  (cytosol)
   Genes: GJPNBCKF_01114

3. alpha-D-Glucose 6-phosphate ketol-isomerase, EC 5.3.1.9
   D-glucose-6-phosphate ⇌ beta-D-Glucose 6-phosphate  (cytosol)
   Genes: GJPNBCKF_01711

4. beta-D-Glucose 6-phosphate ketol-isomerase, EC 5.3.1.9
   beta-D-Glucose 6-phosphate ⇌ D-fructose-6-phosphate  (cytosol)
   Genes: GJPNBCKF_01711

5. D-glucose-6-phosphate aldose-ketose-isomerase, EC 5.3.1.9
   D-glucose-6-phosphate ⇌ D-fructose-6-phosphate  (cytosol)
   Genes: GJPNBCKF_01711

6. alpha-D-glucose 1,6-phosphomutase, EC 5.4.2.2, 2.7.5.1
   Glucose-1-phosphate ⇌ beta-D-Glucose 6-phosphate  (cytosol)
   Genes: GJPNBCKF_03306

7. alpha-D-Hexose 1-phosphate 1,6-phosphomutase, EC 5.4.2.2, 2.7.5.1
   alpha-D-Hexose 1-phosphate ⇌ alpha-D-Hexose 6-phosphate  (cytosol)
   Genes: GJPNBCKF_03306

8. 1,4-alpha-D-Glucan:orthophosphate alpha-D-glucosyltransferase, EC 2.4.1.1
   Phosphate + Starch → Glucose-1-phosphate + Amylose  (cytosol)
   Genes: GJPNBCKF_02748 or GJPNBCKF_02758

9. UTP:alpha-D-glucose-1-phosphate uridylyltransferase, EC 2.7.7.64, 2.7.7.9
   UTP + Glucose-1-phosphate ⇌ PPi + UDP-glucose  (cytosol)
   Genes: GJPNBCKF_01514 or GJPNBCKF_03312

10. alpha-D-Glucose 1-phosphate 1,6-phosphomutase, EC 5.4.2.2, 2.7.5.1
   Glucose-1-phosphate ⇌ D-glucose-6-phosphate  (cytosol)
   Genes: GJPNBCKF_03306

11. glycogen phosphorylase, EC 2.4.1.1
   Phosphate + branching glycogen ⇌ Glucose-1-phosphate + glycogen(n-1)branch  (cytosol)
   Genes: GJPNBCKF_02748 or GJPNBCKF_02758

12. Amylomaltase (maltotriose), EC 2.4.1.25, 2.4.1.3
   Maltose + Amylotriose ⇌ D-Glucose + Maltotetraose  (cytosol)
   Genes: GJPNBCKF_02747

13. ATP:D-glucose 6-phosphotransferase, EC 2.7.1.1, 2.7.1.2
   D-Glucose + ATP → H+ + ADP + D-glucose-6-phosphate  (cytosol)
   Genes: GJPNBCKF_01114

14. Amylomaltase (maltotetraose), EC 2.4.1.25, 2.4.1.3
   Maltose + Maltotetraose ⇌ D-Glucose + Maltopentaose  (cytosol)
   Genes: GJPNBCKF_02747

15. Amylomaltase (maltopentaose), EC 2.4.1.25, 2.4.1.3
   Maltose + Maltopentaose ⇌ D-Glucose + Maltohexaose  (cytosol)
   Genes: GJPNBCKF_02747

16. Amylomaltase (maltohexaose), EC 2.4.1.25, 2.4.1.3
   Maltose + Maltohexaose ⇌ D-Glucose + Maltoheptaose  (cytosol)
   Genes: GJPNBCKF_02747

17. D-Ribose 1,5-phosphomutase, EC 5.4.2.7, 2.7.5.6
   Ribose 1-phosphate ⇌ alpha-D-Ribose 5-phosphate  (cytosol)
   Genes: GJPNBCKF_02295 or GJPNBCKF_03306

18. ATP:alpha-D-glucose 6-phosphotransferase, EC 2.7.1.1, 2.7.1.2
   ATP + ALPHA-D-GLUCOSE → H+ + ADP + 6-O-phosphonato-alpha-D-glucopyranose  (cytosol)
   Genes: GJPNBCKF_01114

19. alpha-D-Glucose 6-phosphate ketol-isomerase, EC 5.3.1.9
   6-O-phosphonato-alpha-D-glucopyranose ⇌ 6-O-phosphonato-beta-D-fructofuranose  (cytosol)
   Genes: GJPNBCKF_01711

20. R06185, EC 2.4.1.1
   Phosphate + Dextrin → Glucose-1-phosphate + Amylose  (cytosol)
   Genes: GJPNBCKF_02748 or GJPNBCKF_02758

Genes: GJPNBCKF_01514, GJPNBCKF_03312, GJPNBCKF_01114, GJPNBCKF_01711, GJPNBCKF_03306, GJPNBCKF_02295, GJPNBCKF_02748, GJPNBCKF_02758, GJPNBCKF_02747

Subsystem: sucrose biosynthesis II